Sulfur metabolism in Chlamydophila psittaci (strain ATCC VR-125 / 6BC)
Subsystem of Path2Models BMID000000140742, a genome-scale metabolic model of Chlamydophila psittaci (strain ATCC VR-125 / 6BC). It holds 5 reactions and 2 genes.
The model assigns no subsystems; reactions are grouped by the KEGG pathway of their KEGG reaction, so a group may be only a fragment of its pathway. Arrows are two-way because the pipeline did not curate directions.

1. 3'-Phospho-5'-adenylyl sulfate 3'-phosphohydrolase (MNXR966_i), EC 3.1.3.7
   H2O + 3'-phosphoadenosine-5'-phosphosulfate ⇌ adenosine 5'-phosphosulfate + phosphate  (intracellular)
   Genes: CPSIT_0895

2. ATP:adenylylsulfate 3'-phosphotransferase (MNXR513_i), EC 2.7.1.25
   H(+) + 3'-phosphoadenosine-5'-phosphosulfate + ADP ⇌ adenosine 5'-phosphosulfate + ATP  (intracellular)
   Genes: CPSIT_0895

3. hydrogen-sulfide:NADP+ oxidoreductase (MNXR32737_i), EC 1.8.1.2, 1.8.2.2
   3 H2O + 3 NADP(+) + hydrogen sulfide ⇌ 3 H(+) + 3 NADPH + HSO(3)(-)  (intracellular)
   Genes: CPSIT_0219

4. Hydrogen-sulfide:ferredoxin oxidoreductase (MNXR56739_i), EC 1.8.7.1
   8 H(+) + 3 reduced ferredoxin + HSO(3)(-) ⇌ 3 oxidized ferredoxin + 3 H2O + hydrogen sulfide  (intracellular)
   Genes: CPSIT_0219

5. hydrogen-sulfide:acceptor oxidoreductase (MNXR56720_i), EC 1.8.99.1
   3 H2O + hydrogen sulfide + an oxidized electron acceptor ⇌ 6 H(+) + AH2 + HSO(3)(-)  (intracellular)
   Genes: CPSIT_0219